# De Novo Triacylglycerol Biosynthesis TG(16:0/20:3(5Z,8Z,11Z)/14:1(9Z)) (PW134438)

Organism: Mus musculus
Category: Metabolic
Propagated by homology from PW018755

## Description
A triglyceride (TG, triacylglycerol, TAG, or triacylglyceride) is an ester derived from glycerol and three fatty acids. Triglycerides are the main constituents of body fat in humans and other animals, as well as vegetable fat. They are also present in the blood to enable the bidirectional transference of adipose fat and blood glucose from the liver, and are a major component of human skin oils. (Wikipedia) De novo biosynthesis of triglycerides is also known as the phosphatidic acid pathway, and it is mainly associated with the liver and adipose tissue. All membrane-localized enzymes are coloured dark green in the image. First, dihydroxyacetone phosphate (or glycerone phosphate) from glycolysis is used by the cytosolic enzyme glycerol-3-phosphate dehydrogenase [NAD(+)] to synthesize sn-glycerol 3-phosphate. Second, the mitochondrial outer membrane enzyme glycerol-3-phosphate acyltransferase esterifies an acyl-group to the sn-1 position of sn-glycerol 3-phosphate to form 1-acyl-sn-glycerol 3-phosphate (lysophosphatidic acid or LPA). The next three steps are localized to the endoplasmic reticulum membrane. The enzyme 1-acyl-sn-glycerol-3-phosphate acyltransferase converts LPA into phosphatidic acid (1,2-diacyl-sn-glycerol 3-phosphate) by esterifying an acyl-group to the sn-2 position of the glycerol backbone. Next, magnesium-dependent phosphatidate phosphatase catalyzes the conversion of phosphatidic acid into diacylglycerol. Last, the enzyme diacylglycerol O-acyltransferase synthesizes triacylglycerol from diacylglycerol and a fatty acyl-CoA.

## Reactions among these elements
1. Dihydroxyacetone phosphate + NADH => Glycerol 3-phosphate + NAD; catalysed by Glycerol-3-phosphate dehydrogenase [NAD(+)], cytoplasmic (Gpd1)
2. LysoPA(16:0/0:0) + Meadoyl-CoA => Coenzyme A + PA(16:0/20:3(5Z,8Z,11Z)); catalysed by 1-Acyl-sn-glycerol-3-phosphate acyltransferase (Agpat2)
3. PA(16:0/20:3(5Z,8Z,11Z)) + Water => DG(16:0/20:3(5Z,8Z,11Z)/0:0) + Phosphate; catalysed by Phosphatidate phosphatase (Lpin1)
4. DG(16:0/20:3(5Z,8Z,11Z)/0:0) + Myristoleoyl-CoA => TG(16:0/20:3(5Z,8Z,11Z)/14:1(9Z)) + Coenzyme A; catalysed by Diacylglycerol O-acyltransferase

## Proteins
Glycerol-3-phosphate dehydrogenase [NAD(+)], cytoplasmic (Gpd1, P13707)

## Metabolites
Coenzyme A; DG(16:0/20:3(5Z,8Z,11Z)/0:0); Dihydroxyacetone phosphate; Glycerol 3-phosphate; Hydrogen Ion; LysoPA(16:0/0:0); Meadoyl-CoA; Myristoleoyl-CoA; NAD; NADH; PA(16:0/20:3(5Z,8Z,11Z)); Phosphate; TG(16:0/20:3(5Z,8Z,11Z)/14:1(9Z)); Water